SRR9205539.asm1 (Gibbons-Lab/2021_microbiome_course_data): Folate Metabolism
Organism: an organism or community that the file does not name
16 reactions and 15 genes.
The model file names no subsystems; reactions are grouped by the subsystem or pathway that their identifiers have in BiGG, VMH, KEGG or MetaCyc, so a group may be only a fragment of its pathway.

reaction | equation | compartment | EC | gene rule | PMID
AKP1: Alkaline phosphatase  Dihydroneopterin | 2-Amino-4-hydroxy-6-(erythro-1,2,3-trihydroxypropyl)dihydropteridine triphosphate + 3 H2O → Dihydroneopterin + 2 H+ + 3 Phosphate | cytosol | 3.1.3.1 | k141_1_4 or k141_72_29 | -
FOLR2: Folate reductase | Folate + NADPH + H+ → 7,8-Dihydrofolate + NADP+ | cytosol | 1.5.1.3 | k141_22_90 | -
FTCD: Formimidoyltransferase cyclodeaminase reversible | 5-Formiminotetrahydrofolate + 2 H+ → 5,10-Methenyltetrahydrofolate + Ammonium | cytosol | 4.3.1.4 | k141_51_13 | -
MTHFC: Methenyltetrahydrofolate cyclohydrolase | H2O + 5,10-Methenyltetrahydrofolate ⇌ 10-Formyltetrahydrofolate + H+ | cytosol | 1.5.1.15, 3.5.4.9 | k141_14_13 | -
MTHFC_1: Methenyltetrahydrofolate cyclohydrolase | H2O + 5,10-Methenyltetrahydrofolate → 10-Formyltetrahydrofolate + H+ | cytosol | 1.5.1.15, 3.5.4.9 | k141_14_13 | -
MTHFD: Methylenetetrahydrofolate dehydrogenase (NADP) | 5,10-Methylenetetrahydrofolate + NADP+ ⇌ 5,10-Methenyltetrahydrofolate + NADPH | cytosol | 1.5.1.5 | k141_14_13 | -
THFAT: Tetrahydrofolate aminomethyltransferase | H2O + 5,10-Methenyltetrahydrofolate → 5-Formyltetrahydrofolate + H+ | cytosol | 2.1.2.10 | k141_51_58 | -
FOMETRi: Aminomethyltransferase | 5-Formyltetrahydrofolate + H+ → H2O + 5,10-Methenyltetrahydrofolate | cytosol | 2.1.2.10 | k141_22_15 | -
GLUFT: 5-Formyltetrahydrofolate | 5-Formyltetrahydrofolate + L-Glutamate → N-Formyl-L-glutamate + 5,6,7,8-Tetrahydrofolate | cytosol | 2.1.2.5 | k141_51_13 | -
FTHFLi: Formate-tetrahydrofolate ligase | ATP + Formate + 5,6,7,8-Tetrahydrofolate → 10-Formyltetrahydrofolate + ADP + Phosphate | cytosol | 6.3.4.3 | k141_14_13 | -
GLYCL: Glycine Cleavage System | Glycine + NAD+ + 5,6,7,8-Tetrahydrofolate → CO2 + 5,10-Methylenetetrahydrofolate + NADH + Ammonium | cytosol | 1.4.4.2, 1.8.1.4, 2.1.2.10 | k141_39_323 or (k141_22_15 and k141_39_262 and k141_69_171) or (k141_22_15 and k141_39_262 and k141_39_323 and k141_69_171) | -
MTHFD2i: Methylenetetrahydrofolate dehydrogenase  NAD | 5,10-Methylenetetrahydrofolate + NAD+ → 5,10-Methenyltetrahydrofolate + NADH | cytosol | 1.5.1.15 | k141_14_13 | -
MTHFR3: 5 10 methylenetetrahydrofolatereductase  NADPH | 2 H+ + 5,10-Methylenetetrahydrofolate + NADPH → 5-Methyltetrahydrofolate + NADP+ | cytosol | 1.5.1.20 | k141_58_46 or k141_58_47 | -
GCALDD: Glycolaldehyde dehydrogenase | Glycolaldehyde + H2O + NAD+ → Glycolate + 2 H+ + NADH | cytosol | 1.2.1.21 | - | -
HPPK: 2-amino-4-hydroxy-6-hydroxymethyldihydropteridine diphosphokinase | 2 Amino 4 hydroxy 6 hydroxymethyl 7 8 dihydropteridine + ATP → 2 Amino 4 hydroxy 6 hydroxymethyl 7 8 dihydropteridine diphosphate + AMP + H+ | cytosol | - | k141_43_162 or k141_43_90 | -
FOLD3: Dihydropteroate synthase | 2 Amino 4 hydroxy 6 hydroxymethyl 7 8 dihydropteridine diphosphate + 4-Aminobenzoate → Dihydropteroate + Diphosphate | cytosol | 2.5.1.15 | k141_35_99 | -

Genes: k141_1_4, k141_72_29, k141_35_99, k141_22_90, k141_22_15, k141_51_13, k141_14_13, k141_39_323, k141_39_262, k141_69_171, k141_43_162, k141_43_90, k141_58_46, k141_58_47, k141_51_58